Pathway: Oxidative phosphorylation - Amedibacterium intestinale 9CBEGH2
KEGG pathway absi00190
Organism: Amedibacterium intestinale 9CBEGH2 (Prokaryotes > Bacteria > other Bacillota > Amedibacterium)
Genes are placed on KEGG's reference pathway by orthology. The organism may not use every step.
Class: Metabolism > Energy metabolism

[Genes]
A9CBEGH2_20820: ATP synthase subunit alpha [K02111; EC 7.1.2.2, 7.2.2.1]
atpD (A9CBEGH2_20840): ATP synthase subunit beta [K02112; EC 7.1.2.2, 7.2.2.1]
A9CBEGH2_20830: ATP synthase subunit gamma [K02115]
atpH (A9CBEGH2_20810): ATP synthase subunit delta [K02113]
atpC (A9CBEGH2_20850): ATP synthase epsilon chain [K02114]
atpA (A9CBEGH2_20780): ATP synthase subunit a [K02108]
A9CBEGH2_20800: hypothetical protein [K02109]
atpE (A9CBEGH2_20790): ATP synthase subunit c [K02110]
A9CBEGH2_13400: hypothetical protein [K01507; EC 3.6.1.1]
A9CBEGH2_19760: manganese-dependent inorganic pyrophosphatase [K15986; EC 3.6.1.1]

[Modules complete in this genome]
F-type ATPase, prokaryotes and chloroplasts (M00157)
